# Cardiolipin Biosynthesis CL(12:0/12:0/14:0/20:0) (SMP0188993)

Organism: Homo sapiens
Category: Metabolite Pathway / Metabolic

## Summary
Cardiolipin (CL) is an important component of the inner mitochondrial membrane where it constitutes about 20% of the total lipid composition. It is essential for the optimal function of numerous enzymes that are involved in mitochondrial energy metabolism (Wikipedia). Cardiolipin biosynthesis occurs mainly in the mitochondria, but there also exists an alternative synthesis route for CDP-diacylglycerol that takes place in the endoplasmic reticulum. This second route may supplement this pathway. All membrane-localized enzymes are coloured dark green in the image. First, dihydroxyacetone phosphate (or glycerone phosphate) from glycolysis is used by the cytosolic enzyme glycerol-3-phosphate dehydrogenase [NAD(+)] to synthesize sn-glycerol 3-phosphate. Second, the mitochondrial outer membrane enzyme glycerol-3-phosphate acyltransferase esterifies an acyl-group to the sn-1 position of sn-glycerol 3-phosphate to form 1-acyl-sn-glycerol 3-phosphate (lysophosphatidic acid or LPA). Third, the enzyme 1-acyl-sn-glycerol-3-phosphate acyltransferase converts LPA into phosphatidic acid (PA or 1,2-diacyl-sn-glycerol 3-phosphate) by esterifying an acyl-group to the sn-2 position of the glycerol backbone. PA is then transferred to the inner mitochondrial membrane to continue cardiolipin synthesis. Fourth, magnesium-dependent phosphatidate cytidylyltransferase catalyzes the conversion of PA into CDP-diacylglycerol. Fifth, CDP-diacylglycerol--glycerol-3-phosphate 3-phosphatidyltransferase synthesizes phosphatidylglycerophosphate (PGP). Sixth, phosphatidylglycerophosphatase and protein-tyrosine phosphatase dephosphorylates PGP to form phosphatidylglycerol (PG). Last, cardiolipin synthase catalyzes the synthesis of cardiolipin by transferring a phosphatidyl group from a second CDP-diacylglycerol to PG. It requires a divalent metal cation cofactor.

## Proteins
Glycerol-3-phosphate dehydrogenase [NAD(+)], cytoplasmic (GPD1, P21695); 1-Acyl-sn-glycerol-3-phosphate acyltransferase epsilon (AGPAT5, Q9NUQ2); Phosphatidate cytidylyltransferase 2 (CDS2, O95674); CDP-diacylglycerol--glycerol-3-phosphate 3-phosphatidyltransferase, mitochondrial (PGS1, Q32NB8); Phosphatidylglycerophosphatase and protein-tyrosine phosphatase 1 (PTPMT1, Q8WUK0); Cardiolipin synthase (CRLS1, Q9UJA2); Glycerol-3-phosphate acyltransferase

## Genes in the diagram
GPAM

## Metabolites
CDP-DG(12:0/12:0); CDP-DG(14:0/20:0); CL(12:0/12:0/14:0/20:0); Coenzyme A; Cytidine monophosphate; Cytidine triphosphate; Dihydroxyacetone phosphate; Glycerol 3-phosphate; Hydrogen Ion; Lauroyl-CoA; LysoPA(12:0/0:0); NAD; NADH; PA(12:0/12:0); PG(16:0/16:0); PGP(12:0/12:0); Phosphate; Pyrophosphate; Water

## Reactions among these elements
1. Dihydroxyacetone phosphate + NADH => Glycerol 3-phosphate + NAD; catalysed by Glycerol-3-phosphate dehydrogenase [NAD(+)], cytoplasmic (GPD1)
2. Lauroyl-CoA + Glycerol 3-phosphate => Coenzyme A + LysoPA(12:0/0:0); catalysed by Glycerol-3-phosphate acyltransferase (GPAM), glycerol-3-phosphate acyltransferase
3. LysoPA(12:0/0:0) + Lauroyl-CoA => Coenzyme A + PA(12:0/12:0); catalysed by 1-Acyl-sn-glycerol-3-phosphate acyltransferase epsilon

## References
PMID 16678169, PMID 21173190, PMID 22409430, PMID 16460752, PMID 24549054, PMID 7772607, PMID 14702039, PMID 17974005